One subsystem of Achromobacter xylosoxidans GCF_002192705.1 (cristalzucsd/Achromobacter_xylosoxidans), a genome-scale metabolic model of Achromobacter xylosoxidans: 5 reactions and 4 genes.
The model file names no subsystems; reactions are grouped by the subsystem or pathway that their identifiers have in BiGG, VMH, KEGG or MetaCyc, so a group may be only a fragment of its pathway.

1. Dehydroglycine Hydratase
   H+ + Dehydroglycine + H2O -> Glyoxylate + Ammonium  (cytoplasm)
   Genes: G_WP_088138369__46__1

2. Glycolate dehydrogenase (NAD), EC 1.1.1.79, 1.1.1.26, 1.1.1.29
   H+ + Glyoxylate + NADH -> Glycolate + NAD+  (cytoplasm)
   Genes: G_WP_088157310__46__1

3. Glycolate dehydrogenase (NADP), EC 1.1.1.79
   H+ + Glyoxylate + NADPH -> Glycolate + NADP+  (cytoplasm)
   Genes: G_WP_088157310__46__1

4. Glyoxalate carboligase, EC 4.1.1.47
   H+ + 2 Glyoxylate -> 2-Hydroxy-3-oxopropanoate + CO2  (cytoplasm)
   Genes: G_WP_088155025__46__1

5. Glycerate kinase, EC 2.7.1.31
   ATP + (R)-Glycerate -> H+ + 3-Phospho-D-glycerate + ADP  (cytoplasm)
   Genes: G_WP_088159434__46__1

Genes: G_WP_088157310__46__1, G_WP_088138369__46__1, G_WP_088155025__46__1, G_WP_088159434__46__1

Subsystem: Glyoxylate Metabolism